Lactobacillus fermentum strain RI-508 (Tjmoutinho/Lactobacillus): Primary bile acid biosynthesis
Organism: Limosilactobacillus fermentum
8 reactions and 4 genes.
The model file names no subsystems; reactions are grouped by the subsystem or pathway that their identifiers have in BiGG, VMH, KEGG or MetaCyc, so a group may be only a fragment of its pathway.

1. chenodeoxycholoyltaurine amidohydrolase, EC 3.5.1.24, 3.5.1.74
   H2O + Taurochenodeoxycholate <=> Taurine + Chenodiol  (cytosol)
   Genes: 1613_._128_._peg_._395 or 1613_._128_._peg_._969

2. Taurocholate amidohydrolase, EC 3.5.1.24
   H2O + Taurocholate <=> Taurine + Cholate  (cytosol)
   Genes: 1613_._128_._peg_._395 or 1613_._128_._peg_._969

3. Glycocholate amidohydrolase, EC 3.5.1.24
   H2O + Glycocholate <=> Glycine + Cholate  (cytosol)
   Genes: 1613_._128_._peg_._395 or 1613_._128_._peg_._969

4. Glycochenodeoxycholate amidohydrolase, EC 3.5.1.24
   H2O + Glycochenodeoxycholate <=> Glycine + Chenodiol  (cytosol)
   Genes: 1613_._128_._peg_._395 or 1613_._128_._peg_._969

5. 3alpha,7alpha,12alpha-trihydroxy-5beta-cholanoyl-CoA:propanoyl-CoA C-acyltransferase, EC 2.3.1.176
   Propionyl-CoA + Choloyl-CoA <=> CoA + 3alpha,7alpha,12alpha-Trihydroxy-5beta-24-oxocholestanoyl-CoA  (cytosol)
   Genes: 1613_._128_._peg_._51

6. 3alpha,7alpha,12alpha,24-tetrahydroxy-5beta-cholestanoyl-CoA:NAD+ oxidoreductase, EC 1.1.1.35
   NAD + 3alpha,7alpha,12alpha,24-Tetrahydroxy-5beta-cholestanoyl-CoA <=> NADH + H+ + 3alpha,7alpha,12alpha-Trihydroxy-5beta-24-oxocholestanoyl-CoA  (cytosol)
   Genes: 1613_._128_._peg_._1509

7. 3alpha,7alpha,24-trihydroxy-5beta-cholestanoyl-CoA:NAD+ oxidoreductase, EC 1.1.1.35
   NAD + 3alpha,7alpha,24-Trihydroxy-5beta-cholestanoyl-CoA <=> NADH + H+ + 3alpha,7alpha-Dihydroxy-5beta-24-oxocholestanoyl-CoA  (cytosol)
   Genes: 1613_._128_._peg_._1509

8. Propanoyl-CoA:acetyl-CoA C-acyltransferase, EC 2.3.1.176
   Propionyl-CoA + Chenodeoxycholoyl-CoA <=> CoA + 3alpha,7alpha-Dihydroxy-5beta-24-oxocholestanoyl-CoA  (cytosol)
   Genes: 1613_._128_._peg_._51

Genes: 1613_._128_._peg_._395, 1613_._128_._peg_._969, 1613_._128_._peg_._51, 1613_._128_._peg_._1509